blankName (saracardoso/Metabolic_Models): Glycine, serine and threonine metabolism
Organism: Homo sapiens
63 reactions and 50 genes.

reaction | equation | compartment | EC | gene rule | PMID
MAR00457 | ATP + glycerate => 3-phospho-D-glycerate + ADP + H+ | cytosol | 2.7.1.31 | GLYCTK | 16753811, 216417, 2537226, 6252205 Closed in the default model.
MAR03839 | 3-phospho-D-glycerate + NAD+ <=> 3-phosphonooxypyruvate + H+ + NADH | cytosol | 1.1.1.95 | PHGDH or UBAC2 | 14645240
MAR03841 | 3-phosphonooxypyruvate + glutamate <=> 3-phosphoserine + AKG | cytosol | 2.6.1.52 | PSAT1 | 12633500, 6089514
MAR03843 | 3-phosphoserine + H2O => Pi + serine | cytosol | 3.1.3.3 | VPS29 or PSPH | 4307821 Closed in the default model.
MAR03845 | serine + THF => 5,10-methylene-THF + glycine + H2O | cytosol | 2.1.2.1 | SHMT1 | 10762066, 6821365, 8505317 Closed in the default model.
MAR03901 | glycine + SAM => H+ + SAH + sarcosine | cytosol | 2.1.1.20 | GNMT | 9597750
MAR04700 | formaldehyde + H+ + NADPH + sarcosine <=> dimethylglycine + H2O + NADP+ | cytosol | 1.5.8.4 | PDPR or DMGDH | -
MAR04582 | arginine + glycine <=> guanidinoacetate + ornithine | cytosol | 2.1.4.1 | GATM | 15465786, 9148748
MAR11555: Formation of Hexanoyl-Glycine | glycine + hexanoyl-CoA => CoA + H+ + Hexanoyl-Glycine | cytosol | 2.3.1.13 | GLYAT | 500826, 8283379, 22133302, 8725270 Closed in the default model.
MAR11562: Formation of Suberyl-Glycine | glycine + Suberyl Coenzyme A => CoA + H+ + Suberyl-Glycine | cytosol | 2.3.1.13 | GLYAT | 2775902, 947635 Closed in the default model.
MAR03883 | serine => H+ + NH3 + pyruvate | cytosol | 4.3.1.17, 4.3.1.19 | SDS or SDSL or SRR | 4433562 Closed in the default model.
MAR04198 | pyruvate + serine => alanine + hydroxypyruvate | cytosol | 2.6.1.51 | AGXT | 10347152, 6469715
MAR04200 | serine => dehydroalanine + H2O | cytosol | 4.3.1.17, 4.3.1.19 | SDS or SDSL or SRR | 4433562 Closed in the default model.
MAR03974 | dehydroalanine + H2O => H+ + NH3 + pyruvate | cytosol | 4.3.1.17, 4.3.1.19 | SDS or SDSL or SRR | 15618015, 4156834 Closed in the default model.
MAR00460 | ATP + glycerate => 3-phospho-D-glycerate + ADP + H+ | mitochondria | 2.7.1.31 | GLYCTK | 16753811, 216417, 2537226, 6252205 Closed in the default model.
MAR03750 | CoA + H+ + isobutyrylglycine => glycine + isobutyryl-CoA | mitochondria | 2.3.1.13 | GLYAT or GLYATL2 or GLYATL1 | 3707752 Closed in the default model.
MAR03771 | CoA + H+ + isovalerylglycine <=> glycine + isovaleryl-CoA | mitochondria | 2.3.1.13 | GLYAT or GLYATL2 or GLYATL1 | 3707752
MAR03782 | 2-methylbutyryl-CoA + glycine => 2-methylbutyrylglycine + CoA + H+ | mitochondria | 2.3.1.13 | GLYAT or GLYATL2 or GLYATL1 | 3707752 Closed in the default model.
MAR03847 | CoA + L-2-amino-3-oxobutanoic acid <=> acetyl-CoA + glycine | mitochondria | 2.3.1.29 | GCAT | -
MAR10357: Acetylation of Glycine | acetyl-CoA + glycine => CoA + H+ + Acetyl-Glycine | mitochondria | - | - | 24816252
MAR10403: Acetylation of Threonine | acetyl-CoA + threonine => CoA + H+ + Acetyl-Threonine | mitochondria | - | - | 24816252 Closed in the default model.
MAR10444: Acetylation of Homoserine | acetyl-CoA + homoserine => CoA + H+ + Acetylhomoserine | mitochondria | - | - | 24816252 Closed in the default model.
MAR04742 | glycine + H+ + succinyl-CoA => 5-aminolevulinate + CO2 + CoA | mitochondria | 2.3.1.37 | ALAS1 or ALAS2 or CPNE7 | 7592562
MAR04792 | 5,10-methylene-THF + glycine + H2O <=> serine + THF | mitochondria | 2.1.2.1 | SHMT2 | 10762066, 6821365, 8505317
MAR08434 | S-aminomethyldihydrolipoamide + THF => 5,10-methylene-THF + dihydrolipoamide + H+ + NH3 | mitochondria | 1.8.1.4, 2.1.2.10 | DLD and GCSH and AMT and GLDC | - Closed in the default model.
MAR06409 | H+ + lipoamide + NADH <=> dihydrolipoamide + NAD+ | mitochondria | 1.8.1.4, 2.1.2.10 | DLD and GCSH and AMT and GLDC | 2643922
MAR08436 | S-aminomethyldihydrolipoylprotein + THF => 5,10-methylene-THF + dihydrolipoylprotein + H+ + NH3 | mitochondria | 1.8.1.4, 2.1.2.10 | DLD and GCSH and AMT and GLDC | - Closed in the default model.
MAR08433 | glycine + H+ + lipoamide => CO2 + S-aminomethyldihydrolipoamide | mitochondria | 1.8.1.4, 2.1.2.10 | DLD and GCSH and AMT and GLDC | - Closed in the default model.
MAR08435 | glycine + H+ + lipoylprotein => CO2 + S-aminomethyldihydrolipoylprotein | mitochondria | 1.4.4.2 | DLD and GCSH and AMT and GLDC | - Closed in the default model.
MAR11502: Formation of Propionyl-Glycine | glycine + propanoyl-CoA => CoA + H+ + Propionyl-Glycine | mitochondria | 2.3.1.13 | GLYAT | - Closed in the default model.
MAR11509: Formation of Tiglylglycine | glycine + tiglyl-CoA => CoA + H+ + Tiglyl Glycine | mitochondria | 2.3.1.13 | GLYAT | - Closed in the default model.
MAR03752 | FADH2 + methacrylyl-CoA => FAD + isobutyryl-CoA | mitochondria | 1.3.8.5 | ACADSB | - Closed in the default model.
MAR03772 | 3-methylcrotonoylglycine + CoA + H+ => 3-methylcrotonyl-CoA + glycine | mitochondria | 2.3.1.13 | GLYAT or GLYATL2 or GLYATL1 | 657530, 11406611 Closed in the default model.
MAR03770 | 3-methylcrotonyl-CoA + FADH2 => FAD + isovaleryl-CoA | mitochondria | 1.3.8.5 | ACADSB | - Closed in the default model.
MAR03784 | 2-methylbutyryl-CoA + FAD => FADH2 + tiglyl-CoA | mitochondria | 1.3.8.5 | ACADSB | - Closed in the default model.
MAR03849 | H2O + O2 + sarcosine => formaldehyde + glycine + H2O2 | peroxisome | 1.5.3.1, 1.5.99.1 | SARDH or PIPOX | - Closed in the default model.
MAR04789 | glycine + H2O + O2 => glyoxalate + H+ + H2O2 + NH3 | peroxisome | 1.4.3.3 | DAO | -
MAR04791 | alanine + glyoxalate => glycine + pyruvate | peroxisome | 2.6.1.44 | AGXT | - Closed in the default model.
MAR04467 | pyruvate + serine => alanine + hydroxypyruvate | peroxisome | 2.6.1.51 | AGXT | - Closed in the default model.
MAR03852 | aminoacetone + H2O + O2 => H+ + H2O2 + methylglyoxal + NH3 | cytosol | 1.4.3.21 | AOC3 | - Closed in the default model.
MAR03856 | H+ + methylglyoxal + NADH => D-lactaldehyde + NAD+ | cytosol | 1.1.1.79, 1.1.1.81 | GRHPR | -
MAR03860 | H+ + L-2-amino-3-oxobutanoic acid => aminoacetone + CO2 | mitochondria | - | - | -
MAR03939 | 2-amino-3-oxoadipate + CoA => glycine + succinyl-CoA | mitochondria | 2.3.1.37 | ALAS1 or ALAS2 or CPNE7 | 7592562 Closed in the default model.
MAR04199 | H2O + N-acetyl-L-alanine => acetate + alanine | cytosol | 3.5.1.14 | ABHD14A-ACY1 or ACY1 | 9518469 Closed in the default model.
MAR04584 | ATP + creatine => ADP + creatine-phosphate + H+ | cytosol | 2.7.3.2 | CKM or CKMT2 or CKB or CKMT1A or CKMT1B | - Closed in the default model.
MAR04696 | choline + NAD+ => betaine_aldehyde + H+ + NADH | cytosol | 1.1.99.1 | CHDH | -
MAR04697 | betaine_aldehyde + H2O + NAD+ => betaine + 2 H+ + NADH | cytosol | 1.2.1.8 | ALDH7A1 | 10505788, 7646513 Closed in the default model.
MAR04699 | betaine + homocysteine => dimethylglycine + methionine | cytosol | 2.1.1.5 | BHMT2 or BHMT | - Closed in the default model.
MAR04698 | betaine_aldehyde + H2O + NADP+ => betaine + 2 H+ + NADPH | cytosol | 1.2.1.8 | ALDH7A1 | 10505788, 7646513
MAR04788 | alanine + glyoxalate => glycine + pyruvate | mitochondria | 2.6.1.44 | AGXT2 or AGXT | - Closed in the default model.
MAR08437 | H+ + lipoylprotein + NADH => dihydrolipoylprotein + NAD+ | mitochondria | 1.8.1.4, 2.1.2.10 | DLD and GCSH and AMT and GLDC | - Closed in the default model.
MAR08439 | dimethylglycine + FAD + H2O => FADH2 + formaldehyde + sarcosine | mitochondria | 1.5.8.4 | DMGDH | - Closed in the default model.
MAR08441 | choline + FAD => betaine_aldehyde + FADH2 | mitochondria | 1.1.99.1 | CHDH | - Closed in the default model.
MAR08440 | betaine_aldehyde + H2O + NAD+ => betaine + 2 H+ + NADH | mitochondria | 1.2.1.8 | ALDH7A1 | - Closed in the default model.
MAR09718 | ATP + homoserine => ADP + H+ + O-phospho-L-homoserine | cytosol | 2.7.1.39 | - | -
MAR09486 | H2O + O-phospho-L-homoserine => Pi + threonine | cytosol | 4.2.3.1 | THNSL1 | -
MAR04284 | threonine => acetaldehyde + glycine | cytosol | - | - | - Closed in the default model.
MAR04348 | threonine => 2-oxobutyrate + H+ + NH3 | cytosol | 4.3.1.19 | SDS or SDSL | - Closed in the default model.
MAR08442 | 2-oxobutyrate + CoA + NAD+ => CO2 + NADH + propanoyl-CoA | cytosol | 1.2.7.2 | - | - Closed in the default model.
MAR05392 | 6 ATP + 6 glutamate + THF => 6 ADP + 6 H+ + 6 Pi + THF-hexaglutamate | cytosol | 6.3.2.17 | FPGS | 16859665, 2645826, 2695555, 7027025, 7142207
MAR05393 | 6 H2O + THF-hexaglutamate => 6 glutamate + THF | cytosol | 3.4.19.9 | GGH | 12909365, 16859665
MAR07702 | glyoxalate + H+ + NADPH <=> glycolate + NADP+ | cytosol | 1.1.1.79, 1.1.1.81 | GRHPR | -
MAR07703 | glycolate + O2 => glyoxalate + H2O2 | cytosol | 1.1.3.15 | HAO1 or HAO2 | - Closed in the default model.

Genes: GLYCTK, GLYAT, GLYATL2, GLYATL1, ACADSB, PHGDH, UBAC2, PSAT1, VPS29, PSPH, SHMT1, GCAT, SARDH, PIPOX, AOC3, GRHPR, SDS, SDSL, SRR, GNMT, ALAS1, ALAS2, CPNE7, AGXT, ABHD14A-ACY1, ACY1, GATM, CKM, CKMT2, CKB, CKMT1A, CKMT1B, CHDH, ALDH7A1, BHMT2, BHMT, PDPR, DMGDH, AGXT2, DAO, SHMT2, FPGS, GGH, DLD, GCSH, AMT, GLDC, HAO1, HAO2, THNSL1